One subsystem of 1262993.0 (lanl/friendlyNets), a genome-scale metabolic model of Firmicutes bacterium CAG:791: 7 reactions and 5 genes.
The model file names no subsystems; reactions are grouped by the subsystem or pathway that their identifiers have in BiGG, VMH, KEGG or MetaCyc, so a group may be only a fragment of its pathway.

1. UDP-N-acetylmuramoyl-L-alanyl-D-glutamyl-L-lysine:alanyl-D-alanine, EC 6.3.2.10
   Ala-Ala + UDP-N-acetylmuramoyl-L-alanyl-gamma-D-glutamyl-L-lysine + ATP -> ADP + Phosphate + H+ + UDPMurAc(oyl-L-Ala-D-gamma-Glu-L-Lys-D-Ala-D-Ala)  (cytosol)
   Genes: CCX66461.1

2. UDPMurAc(oyl-L-Ala-D-gamma-Glu-L-Lys-D-Ala-D-Ala):undecaprenyl-phosphate phospho-N-acetylmuramoyl-pentapeptide-transferase, EC 2.7.8.13
   Undecaprenylphosphate + UDPMurAc(oyl-L-Ala-D-gamma-Glu-L-Lys-D-Ala-D-Ala) <-> MurAc(oyl-L-Ala-D-gamma-Glu-L-Lys-D-Ala-D-Ala)-diphospho- undecaprenol + UMP  (cytosol)
   Genes: CCX63792.1

3. UDP-N-acetylmuramoyl-L-alanyl-gamma-D-glutamyl-meso-2,6-diaminopimeloyl-D-alanyl-D-alanine:undecaprenyl-phosphate phospho-N-acetylmuramoyl-pentapeptide-transferase, EC 2.7.8.13
   UDP-N-acetylmuramoyl-L-alanyl-D-glutamyl-6-carboxy-L-lysyl-D-alanyl- D-alanine + Undecaprenylphosphate <-> UMP + Undecaprenyl-diphospho-N-acetylmuramoyl-L-alanyl-D-glutamyl-meso-2-6-diaminopimeloyl-D-alanyl-D-alanine  (cytosol)
   Genes: CCX63792.1

4. UDP-N-acetyl-D-glucosamine:undecaprenyl-diphospho-N-acetylmuramoyl-L-alanyl-gamma-D-glutamyl-meso-2,6-diaminopimeloyl-D-alanyl-D-alanine 4-beta-N-acetylglucosaminlytransferase, EC 2.4.1.227
   UDP-N-acetylglucosamine + Undecaprenyl-diphospho-N-acetylmuramoyl-L-alanyl-D-glutamyl-meso-2-6-diaminopimeloyl-D-alanyl-D-alanine <-> Undecaprenyl-diphospho-N-acetylmuramoyl--N-acetylglucosamine-L-ala-D-glu-meso-2-6-diaminopimeloyl-D-ala-D-ala + UDP  (cytosol)
   Genes: CCX65487.1

5. UDP-N-acetyl-D-glucosamine:N-acetyl-alpha-D-muramyl(oyl-L-Ala-gamma-D-Glu-L-Lys-D-Ala-D-Ala)-diphosphoundecaprenol 4-beta-N-acetylglucosaminlytransferase, EC 2.4.1.227
   UDP-N-acetylglucosamine + MurAc(oyl-L-Ala-D-gamma-Glu-L-Lys-D-Ala-D-Ala)-diphospho- undecaprenol <-> UDP + Undecaprenyl-diphospho-N-acetylmuramoyl-(N-acetylglucosamine)-L-alanyl-gamma-D-glutamyl-L-lysyl-D-alanyl-D-alanine  (cytosol)
   Genes: CCX65487.1

6. Undecaprenyl-diphospho-N-acetylmuramoyl-(N-acetylglucosamine)-L-alanyl-gamma-D-glutamyl-L-lysyl-D-alanyl-D-alanine:ammonia ligase (ADP-forming), EC 6.3.5.-
   Undecaprenyl-diphospho-N-acetylmuramoyl-(N-acetylglucosamine)-L-alanyl-gamma-D-glutamyl-L-lysyl-D-alanyl-D-alanine + ATP + NH3 -> Undecaprenyl-diphospho-N-acetylmuramoyl-(N-acetylglucosamine)-L-alanyl-D-isoglutaminyl-L-lysyl-D-alanyl-D-alanine + ADP + Phosphate + H+  (cytosol)
   Genes: CCX65088.1

7. Undecaprenyl-diphosphate phosphohydrolase, EC 3.6.1.27
   H2O + Bactoprenyl diphosphate -> Phosphate + 2 H+ + Undecaprenylphosphate  (cytosol)
   Genes: CCX65361.1

Subsystem: Peptidoglycan biosynthesis